Flavonoid, isoflavonoid, and polyphenol metabolism in Escherichia coli DEC15B
Subsystem of AGORA2 Escherichia coli DEC15B, a genome-scale metabolic model of Escherichia coli DEC15B, version 2.01. It holds 23 reactions and 21 genes.

- S-Adenosyl-L-methionine + zymosterol <-> S-Adenosyl-L-homocysteine + Fecosterol + proton in the cytosol. S-Adenosyl-L-methionine:zymosterol C-methyltransferase, encoded by WP_000816232.1 or BE29_RS09665.
- S-Adenosyl-L-methionine + Cycloartenol <-> 24-Methylenecycloartanol + S-Adenosyl-L-homocysteine + proton in the cytosol. S-Adenosyl-L-methionine: Cycloartenol Methyltransferase, encoded by WP_000816232.1 or BE29_RS09665.
- Protein N6,N6-dimethyl-L-lysine + S-Adenosyl-L-methionine <-> Protein N6,N6,N6-trimethyl-L-lysine + S-Adenosyl-L-homocysteine in the cytosol. S-Adenosyl-L-methionine:cytochrome-c-L-lysine N6-methyltransferase, encoded by BE29_RS12290.
- S-Adenosyl-L-methionine + Calmodulin L-lysine <-> S-Adenosyl-L-homocysteine + Calmodulin N6-methyl-L-lysine + proton in the cytosol. S-Adenosyl-L-methionine:calmodulin-L-lysine N6-methyltransferase, encoded by BE29_RS12290.
- 16-Methoxy-2,3-dihydro-3-hydroxytabersonine + S-Adenosyl-L-methionine <-> S-Adenosyl-L-homocysteine + Deacetoxyvindoline + proton in the cytosol. S-adenosyl-L-methionine:16-methoxy-2,3-dihydro-3-hydroxytabersonine N-methyltransferase, encoded by BE29_RS00205 or WP_000805455.1.
- S-Adenosyl-L-methionine + Apigenin <-> Acacetin + S-Adenosyl-L-homocysteine + proton in the cytosol. S-Adenosyl-L-methionine:5,7,4-trihydroxyflavone 4-O-methyltransferase, encoded by BE29_RS15710 or WP_000098911.1.
- Caffeoyl-CoA + Pelargonidin 3,5-di-beta-D-glucoside <-> Coenzyme A + proton + Pelargonidin 3-glucoside 5-caffeoylglucoside in the cytosol. hydroxycinnamoyl-CoA:anthocyanidin 3,5-diglucoside 5-O-glucoside-6-O-hydroxycinnamoyltransferase, encoded by BE29_RS04445.
- Caffeoyl-CoA + Delphinidin 3,5-diglucoside <-> Coenzyme A + Delphinidin 3-glucoside 5-caffoyl-glucoside + proton in the cytosol. hydroxycinnamoyl-CoA:anthocyanidin 3,5-diglucoside 5-O-glucoside-6-O-hydroxycinnamoyltransferase, encoded by BE29_RS04445.
- 4-coumaroyl-CoA(4-) + Pelargonidin 3,5-di-beta-D-glucoside <-> Pelargonidin 3-O-beta-D-glucoside 5-O-(6-coumaroyl-beta-D-glucoside) + Coenzyme A in the cytosol. hydroxycinnamoyl-CoA:anthocyanidin 3,5-diglucoside 5-O-glucoside-6-O-hydroxycinnamoyltransferase, encoded by BE29_RS04445.
- 4-coumaroyl-CoA(4-) + Delphinidin 3,5-diglucoside <-> Delphinidin 3-O-beta-D-glucoside 5-O-(6-coumaroyl-beta-D-glucoside) + Coenzyme A in the cytosol. hydroxycinnamoyl-CoA:anthocyanidin 3,5-diglucoside 5-O-glucoside-6-O-hydroxycinnamoyltransferase, encoded by BE29_RS04445.
- Caffeoyl-CoA + Cyanin <-> Cyanidin 3-glucoside 5-caffeoylglucoside + Coenzyme A + proton in the cytosol. hydroxycinnamoyl-CoA:anthocyanidin 3,5-diglucoside 5-O-glucoside-6-O-hydroxycinnamoyltransferase, encoded by BE29_RS04445.
- 4-coumaroyl-CoA(4-) + Cyanin <-> Cyanidin 3-O-beta-D-glucoside 5-O-(6-coumaroyl-beta-D-glucoside) + Coenzyme A in the cytosol. hydroxycinnamoyl-CoA:anthocyanidin 3,5-diglucoside 5-O-glucoside-6-O-hydroxycinnamoyltransferase, encoded by BE29_RS04445.
- Kievitone hydrate <-> Water + Kievitone in the cytosol. Kievitone-hydrate hydro-lyase, encoded by BE29_RS17575.
- 4-Methylumbelliferyl acetate + Water <-> Acetate + proton + Hymecromone in the cytosol. 4-Methylumbelliferyl-acetate acylhydrolase, encoded by WP_000801846.1 or BE29_RS22325.
- anthranilate + Malonyl-CoA <-> Coenzyme A + N-Malonylanthranilate in the cytosol. Malonyl-CoA:anthranilate N-malonyltransferase, encoded by BE29_RS23800 or WP_001186650.1.
- Nicotinamide adenine dinucleotide + (R)-Mandelate <-> Benzoylformate + proton + Nicotinamide adenine dinucleotide - reduced in the cytosol. (R)-mandelate:NAD+ 2-oxidoreductase, encoded by WP_001289165.1 or BE29_RS06280 or WP_000799956.1.
- O2 + Quercetin <-> 2-Protocatechoylphloroglucinolcarboxylate + carbon monoxide in the cytosol. quercetin:oxygen 2,3-oxidoreductase (decyclizing), encoded by WP_000639811.1.
- Water + Nicotinamide adenine dinucleotide + (R)-(+)-Citronellal <-> Citronellate + 2 proton + Nicotinamide adenine dinucleotide - reduced in the cytosol. (R)-(+)-Citronellal:NAD+ Oxidoreductase, encoded by WP_001289165.1 or WP_000799956.1 or BE29_RS06280.
- Water + Nicotinamide adenine dinucleotide + (S)-3,7-Dimethyloct-6-enal <-> Citronellate + 2 proton + Nicotinamide adenine dinucleotide - reduced in the cytosol. (S)-(-)-Citronellal:NAD+ Oxidoreductase, encoded by WP_001289165.1 or BE29_RS06280 or WP_000799956.1.
- Nicotinamide adenine dinucleotide phosphate + Thiomorpholine 3-carboxylate <-> 3,4-Dehydrothiomorpholine-3-carboxylate + proton + Nicotinamide adenine dinucleotide phosphate - reduced in the cytosol. thiomorpholine-3-carboxylate:NADP+ 5,6-oxidoreductase, encoded by BE29_RS19990 or WP_001028095.1.
- Nicotinamide adenine dinucleotide + Thiomorpholine 3-carboxylate <-> 3,4-Dehydrothiomorpholine-3-carboxylate + proton + Nicotinamide adenine dinucleotide - reduced in the cytosol. thiomorpholine-3-carboxylate:NAD+ 5,6-oxidoreductase, encoded by BE29_RS19990 or WP_001028095.1.
- Violaxanthin <-> Neoxanthin in the cytosol. violaxanthin-neoxanthin isomerase (epoxide-opening), encoded by BE29_RS00865 or BE29_RS21090.
- 9-cis-Neoxanthin <-> 9-cis-Violaxanthin in the cytosol. violaxanthin-neoxanthin isomerase (epoxide-opening), encoded by BE29_RS21090 or BE29_RS00865.